Organism: Bos taurus
Category: Metabolic

Description
A triglyceride (TG, triacylglycerol, TAG, or triacylglyceride) is an ester derived from glycerol and three fatty acids. Triglycerides are the main constituents of body fat in humans and other animals, as well as vegetable fat. They are also present in the blood to enable the bidirectional transference of adipose fat and blood glucose from the liver, and are a major component of human skin oils (Wikipedia). De novo biosynthesis of triglycerides is also known as the phosphatidic acid pathway, and it is mainly associated with the liver and adipose tissue. All membrane-localized enzymes are coloured dark green in the image. First, dihydroxyacetone phosphate (or glycerone phosphate) from glycolysis is used by the cytosolic enzyme glycerol-3-phosphate dehydrogenase [NAD(+)] to synthesize sn-glycerol 3-phosphate. Second, the mitochondrial outer membrane enzyme glycerol-3-phosphate acyltransferase esterifies an acyl-group to the sn-1 position of sn-glycerol 3-phosphate to form 1-acyl-sn-glycerol 3-phosphate (lysophosphatidic acid or LPA). The next three steps are localized to the endoplasmic reticulum membrane. The enzyme 1-acyl-sn-glycerol-3-phosphate acyltransferase converts LPA into phosphatidic acid (1,2-diacyl-sn-glycerol 3-phosphate) by esterifying an acyl-group to the sn-2 position of the glycerol backbone. Next, magnesium-dependent phosphatidate phosphatase catalyzes the conversion of phosphatidic acid into diacylglycerol. Last, the enzyme diacylglycerol O-acyltransferase synthesizes triacylglycerol from diacylglycerol and a fatty acyl-CoA.

Proteins
Glycerol-3-phosphate dehydrogenase [NAD(+)], cytoplasmic (GPD1, Q5EA88); Dihydroxyacetone phosphate acyltransferase (GNPAT, A4IF87); Lipin 1 (LPIN1, E1BPE8); Diacylglycerol O-acyltransferase 1 (DGAT1, Q8MK44); 1-acyl-sn-glycerol-3-phosphate acyltransferase alpha (AGPAT1, Q95JH2)

Metabolites
Arachidonyl-CoA; Coenzyme A; DG(14:0/20:4(5Z,8Z,11Z,14Z)/0:0); Dihydroxyacetone phosphate; Glycerol 3-phosphate; Hydrogen Ion; LPA(14:0/0:0); NAD; NADH; PA(14:0/20:4(5Z,8Z,11Z,14Z)); Phosphate; TG(14:0/20:4(5Z,8Z,11Z,14Z)/20:4(5Z,8Z,11Z,14Z)); Tetradecanoyl-CoA; Water

Reactions
1. NADH + Dihydroxyacetone phosphate + Hydrogen Ion => NAD + Glycerol 3-phosphate; catalysed by Glycerol-3-phosphate dehydrogenase [NAD(+)], cytoplasmic (GPD1)
2. Tetradecanoyl-CoA + Glycerol 3-phosphate => Coenzyme A + LPA(14:0/0:0); catalysed by Dihydroxyacetone phosphate acyltransferase (GNPAT)
3. Transport: LPA(14:0/0:0) [Mitochondrial Outer Membrane] => LPA(14:0/0:0) [Endoplasmic Reticulum Membrane]
4. Arachidonyl-CoA + LPA(14:0/0:0) => Coenzyme A + PA(14:0/20:4(5Z,8Z,11Z,14Z)); catalysed by 1-acyl-sn-glycerol-3-phosphate acyltransferase alpha (AGPAT1)
5. PA(14:0/20:4(5Z,8Z,11Z,14Z)) + Water => DG(14:0/20:4(5Z,8Z,11Z,14Z)/0:0) + Phosphate; catalysed by Lipin 1 (LPIN1)
6. DG(14:0/20:4(5Z,8Z,11Z,14Z)/0:0) + Arachidonyl-CoA => Coenzyme A + TG(14:0/20:4(5Z,8Z,11Z,14Z)/20:4(5Z,8Z,11Z,14Z)); catalysed by Diacylglycerol O-acyltransferase 1 (DGAT1)

Linked pathways
Glycolysis via Dihydroxyacetone phosphate

Pathway: De Novo Triacylglycerol Biosynthesis TG(14:0/20:4(5Z,8Z,11Z,14Z)/20:4(5Z,8Z,11Z,14Z)) (SMP0073009, PW074025)